Fatty acid biosynthesis in Bacteroides sp. CAG:530
Subsystem of 1262741.0 (lanl/friendlyNets), a genome-scale metabolic model of Bacteroides sp. CAG:530. It holds 36 reactions and 14 genes.
The model file names no subsystems; reactions are grouped by the subsystem or pathway that their identifiers have in BiGG, VMH, KEGG or MetaCyc, so a group may be only a fragment of its pathway.

1. (3R)-3-Hydroxybutanoyl-[acyl-carrier-protein] hydro-lyase, EC 2.3.1.85, 2.3.1.86, 4.2.1.58
   (R)-3-Hydroxyoctanoyl-[acyl-carrier protein] <-> (2E)-Octenoyl-[acp] + H2O  (cytosol)
   Genes: CDA76449.1

2. Octanoyl-[acyl-carrier protein]:malonyl-CoA C-acyltransferase(decarboxylating, oxoacyl- and enoyl-reducing), EC 1.3.1.9, 2.3.1.86
   NADH + H+ + (2E)-Octenoyl-[acp] -> NAD + Octanoyl-ACP  (cytosol)
   Genes: CDA75301.1

3. fatty-acyl-ACP hydrolase, EC 3.1.2.-, 3.1.2.14
   Octanoyl-ACP + H2O -> octanoate + H+ + ACP  (cytosol)
   Genes: CDA77834.1

4. [Acyl-carrier-protein] acetyltransferase
   hexadecanoyl-acp + CoA + H+ <-> Palmitoyl-CoA + ACP  (cytosol)
   Genes: CDA74676.1

5. Malonyl-CoA:[acyl-carrier-protein] S-malonyltransferase, EC 2.3.1.39, 2.3.1.85, 2.3.1.86
   H+ + Malonyl-CoA + ACP <-> CoA + Malonyl-acyl-carrierprotein-  (cytosol)
   Genes: CDA74676.1 or CDA75953.1

6. butyryl-[acyl-carrier protein]:malonyl-[acyl-carrier-protein] C-acyltransferase (decarboxylating), EC 2.3.1.179, 2.3.1.180, 2.3.1.41
   Butyryl-ACP + Malonyl-acyl-carrierprotein- -> 3-Oxohexanoyl-[acp] + CO2 + ACP  (cytosol)
   Genes: CDA75955.1

7. (3R)-3-Hydroxyhexanoyl-[acyl-carrier-protein]:NADP+ oxidoreductase, EC 1.1.1.100, 2.3.1.85, 2.3.1.86
   D-3-Hydroxyhexanoyl-[acp] + NADP <-> NADPH + 3-Oxohexanoyl-[acp]  (cytosol)
   Genes: CDA78212.1

8. acetyl-CoA:[acyl-carrier-protein] S-acetyltransferase, EC 2.3.1.179, 2.3.1.180, 2.3.1.38
   Acetyl-CoA + ACP <-> CoA + Acetyl-ACP  (cytosol)
   Genes: CDA75953.1

9. Acyl-[acyl-carrier-protein]:malonyl-[acyl-carrier-protein] C-acyltransferase (decarboxylating), EC 2.3.1.179, 2.3.1.180, 2.3.1.41
   Acetyl-ACP + Malonyl-acyl-carrierprotein- -> CO2 + Acetoacetyl-ACP + ACP  (cytosol)
   Genes: CDA75955.1

10. (3R)-3-Hydroxybutanoyl-[acyl-carrier protein]:NADP+ oxidoreductase, EC 1.1.1.100, 2.3.1.85, 2.3.1.86
   NADP + (R)-3-Hydroxybutanoyl-[acyl-carrier protein] <-> NADPH + Acetoacetyl-ACP  (cytosol)
   Genes: CDA78212.1

11. hexanoyl-[acyl-carrier protein]:malonyl-[acyl-carrier-protein] C-acyltransferase (decarboxylating), EC 2.3.1.179, 2.3.1.180, 2.3.1.41
   Hexanoyl-ACP + H+ + Malonyl-acyl-carrierprotein- -> 3-oxooctanoyl-acp + CO2 + ACP  (cytosol)
   Genes: CDA75955.1

12. (3R)-3-Hydroxyoctanoyl-[acyl-carrier-protein]:NADP+ oxidoreductase, EC 1.1.1.100, 2.3.1.85, 2.3.1.86
   NADP + (R)-3-Hydroxyoctanoyl-[acyl-carrier protein] <-> NADPH + H+ + 3-oxooctanoyl-acp  (cytosol)
   Genes: CDA78212.1

13. FabH, EC 2.3.1.180
   Acetyl-CoA + Malonyl-acyl-carrierprotein- -> Acetoacetyl-ACP + CoA + CO2  (cytosol)
   Genes: CDA75058.1

14. Decanoyl-[acyl-carrier protein]:malonyl-[acyl-carrier-protein] C-acyltransferase (decarboxylating), EC 2.3.1.179, 2.3.1.180, 2.3.1.41
   Decanoyl-ACP + Malonyl-acyl-carrierprotein- -> 3-oxododecanoyl-acp + CO2 + ACP  (cytosol)
   Genes: CDA75955.1

15. (3R)-3-Hydroxydodecanoyl-[acyl-carrier-protein]:NADP+ oxidoreductase, EC 1.1.1.100, 2.3.1.85, 2.3.1.86
   D-3-Hydroxydodecanoyl-[acp] + NADP <-> NADPH + 3-oxododecanoyl-acp  (cytosol)
   Genes: CDA78212.1

16. dodecanoyl-[acyl-carrier-protein]:malonyl-[acyl-carrier-protein] C-acyltransferase (decarboxylating), EC 2.3.1.179, 2.3.1.180, 2.3.1.41
   Dodecanoyl-ACP + Malonyl-acyl-carrierprotein- -> 3-oxotetradecanoyl-acp + CO2 + ACP  (cytosol)
   Genes: CDA75955.1

17. (3R)-3-Hydroxytetradecanoyl-[acyl-carrier-protein]:NADP+ oxidoreductase, EC 1.1.1.100, 2.3.1.85, 2.3.1.86
   NADP + HMA <-> NADPH + 3-oxotetradecanoyl-acp  (cytosol)
   Genes: CDA78212.1

18. Tetradecanoyl-[acyl-carrier protein]:malonyl-[acyl-carrier-protein] C-acyltransferase (decarboxylating), EC 2.3.1.179, 2.3.1.180, 2.3.1.41
   Myristoyl-ACP + Malonyl-acyl-carrierprotein- -> CO2 + 3-oxohexadecanoyl-acp + ACP  (cytosol)
   Genes: CDA75955.1

19. (3R)-3-Hydroxypalmitoyl-[acyl-carrier-protein]:NADP+ oxidoreductase, EC 1.1.1.100, 2.3.1.85, 2.3.1.86
   R-3-hydroxypalmitoyl-acyl-carrierprotein- + NADP <-> 3-oxohexadecanoyl-acp + NADPH  (cytosol)
   Genes: CDA78212.1

20. Octanoyl-[acyl-carrier protein]:malonyl-[acyl-carrier-protein] C-acyltransferase (decarboxylating), EC 2.3.1.179, 2.3.1.180, 2.3.1.41
   Octanoyl-ACP + Malonyl-acyl-carrierprotein- -> CO2 + 3-oxodecanoyl-acp + ACP  (cytosol)
   Genes: CDA75955.1

21. (3R)-3-Hydroxydecanoyl-[acyl-carrier-protein]:NADP+ oxidoreductase, EC 1.1.1.100, 2.3.1.85, 2.3.1.86
   (R)-3-Hydroxydecanoyl-[acyl-carrier protein] + NADP <-> 3-oxodecanoyl-acp + NADPH + H+  (cytosol)
   Genes: CDA78212.1

22. (3R)-3-Hydroxybutanoyl-[acyl-carrier-protein] hydro-lyase, EC 4.2.1.58
   (R)-3-Hydroxybutanoyl-[acyl-carrier protein] <-> But-2-enoyl-[acyl-carrier protein] + H2O  (cytosol)
   Genes: CDA76449.1

23. Butyryl-[acyl-carrier protein]:malonyl-CoA C-acyltransferase(decarboxylating, oxoacyl- and enoyl-reducing), EC 1.3.1.9, 2.3.1.86
   NADH + 2 H+ + But-2-enoyl-[acyl-carrier protein] -> NAD + Butyryl-ACP  (cytosol)
   Genes: CDA75301.1

24. Decanoyl-[acyl-carrier protein]:malonyl-CoA C-acyltransferase(decarboxylating, oxoacyl- and enoyl-reducing), EC 1.3.1.9, 2.3.1.86
   (2E)-Decenoyl-[acp] + NADH + 2 H+ -> NAD + Decanoyl-ACP  (cytosol)
   Genes: CDA75301.1

25. fatty-acyl-ACP hydrolase, EC 3.1.2.-, 3.1.2.14
   H2O + Decanoyl-ACP -> Decanoate + H+ + ACP  (cytosol)
   Genes: CDA77834.1

26. (3R)-3-Hydroxybutanoyl-[acyl-carrier-protein] hydro-lyase, EC 2.3.1.85, 2.3.1.86, 4.2.1.58
   D-3-Hydroxyhexanoyl-[acp] <-> (2E)-Hexenoyl-[acp] + H2O  (cytosol)
   Genes: CDA76449.1

27. Hexanoyl-[acyl-carrier protein]:malonyl-CoA C-acyltransferase(decarboxylating, oxoacyl- and enoyl-reducing), EC 1.3.1.9, 2.3.1.86
   NADH + H+ + (2E)-Hexenoyl-[acp] -> NAD + Hexanoyl-ACP  (cytosol)
   Genes: CDA75301.1

28. (3R)-3-Hydroxybutanoyl-[acyl-carrier-protein] hydro-lyase, EC 2.3.1.85, 2.3.1.86, 4.2.1.58
   D-3-Hydroxydodecanoyl-[acp] <-> H2O + (2E)-Dodecenoyl-[acp]  (cytosol)
   Genes: CDA76449.1

29. Dodecanoyl-[acyl-carrier protein]:malonyl-CoA C-acyltransferase(decarboxylating, oxoacyl- and enoyl-reducing), EC 1.3.1.9, 2.3.1.86
   (2E)-Dodecenoyl-[acp] + NADH + 2 H+ -> Dodecanoyl-ACP + NAD  (cytosol)
   Genes: CDA75301.1

30. Dodecanoyl-[acyl-carrier-protein] hydrolase, EC 3.1.2.14, 3.1.2.21
   H2O + Dodecanoyl-ACP -> ddca + H+ + ACP  (cytosol)
   Genes: CDA77834.1

31. Acetyl-CoA:carbon-dioxide ligase (ADP-forming), EC 6.4.1.2
   ATP + Acetyl-CoA + H2CO3 -> ADP + Phosphate + H+ + Malonyl-CoA  (cytosol)
   Genes: CDA74706.1 or CDA74706.1 or CDA74705.1 or CDA74822.1

32. Tetradecanoyl-[acyl-carrier protein]:malonyl-CoA C-acyltransferase(decarboxylating, oxoacyl- and enoyl-reducing), EC 1.3.1.9, 2.3.1.86
   (2E)-Tetradecenoyl-[acp] + NADH + 2 H+ -> NAD + Myristoyl-ACP  (cytosol)
   Genes: CDA75301.1

33. (3R)-3-Hydroxypalmitoyl-[acyl-carrier-protein] hydro-lyase, EC 2.3.1.85, 2.3.1.86, 4.2.1.61
   R-3-hydroxypalmitoyl-acyl-carrierprotein- <-> H2O + (2E)-Hexadecenoyl-[acp]  (cytosol)
   Genes: CDA76449.1

34. Hexadecanoyl-[acyl-carrier protein]:malonyl-CoA C-acyltransferase(decarboxylating, oxoacyl- and enoyl-reducing), EC 1.3.1.9, 2.3.1.86
   (2E)-Hexadecenoyl-[acp] + NADH + H+ -> NAD + hexadecanoyl-acp  (cytosol)
   Genes: CDA75301.1

35. Oleoyl-[acyl-carrier-protein] hydrolase, EC 2.3.1.85, 3.1.2.14
   H2O + hexadecanoyl-acp -> Palmitate + ACP  (cytosol)
   Genes: CDA77834.1

36. Palmitate:CoA ligase (AMP-forming), EC 6.2.1.3
   ATP + CoA + Palmitate -> PPi + AMP + H+ + Palmitoyl-CoA  (cytosol)
   Genes: CDA76691.1 or CDA77338.1 or CDA75785.1

Genes: CDA76449.1, CDA75955.1, CDA75301.1, CDA75058.1, CDA74676.1, CDA78212.1, CDA77834.1, CDA75953.1, CDA76691.1, CDA77338.1, CDA75785.1, CDA74706.1, CDA74705.1, CDA74822.1